One subsystem of Saccharomyces cerevisiae-M-839.6428285154557 (SandraCastilloPriego/CarveFungi), a genome-scale metabolic model of Saccharomyces cerevisiae: 5 reactions and 6 genes.
The model file names no subsystems; reactions are grouped by the subsystem or pathway that their identifiers have in BiGG, VMH, KEGG or MetaCyc, so a group may be only a fragment of its pathway.

- 2 hydrogen peroxide => 2 water + dioxygen in the cytosol. hydrogen-peroxide:hydrogen-peroxide oxidoreductase (1.11.1.6|1.11.1.21), encoded by NP_010542.1 or NP_011602.2. KEGG R00009.
- 2 hydrogen peroxide => 2 water + dioxygen in the peroxisome. hydrogen-peroxide:hydrogen-peroxide oxidoreductase (1.11.1.6|1.11.1.21), no gene assigned. KEGG R00009.
- formate + NAD(1-) => carbon dioxide + NADH(2-) in the cytosol. formate:NAD+ oxidoreductase (1.2.1.2|1.17.1.9), no gene assigned. KEGG R00519.
- glycine zwitterion + NAD(1-) + (6S)-5,6,7,8-tetrahydrofolate <=> carbon dioxide + (6R)-5,10-methylenetetrahydrofolate(2-) + NADH(2-) + ammonium in the cytosol. glycine cleavage system (1.4.4.2|1.8.1.4|2.1.2.10), encoded by NP_015308.1 or NP_010302.1. KEGG R01221.
- glycine zwitterion + NAD(1-) + (6S)-5,6,7,8-tetrahydrofolate <=> carbon dioxide + (6R)-5,10-methylenetetrahydrofolate(2-) + NADH(2-) + ammonium in the mitochondrion. glycine cleavage system (1.4.4.2|1.8.1.4|2.1.2.10), encoded by NP_013914.1 or NP_116635.1 or NP_010302.1. KEGG R01221.

Genes: NP_010542.1, NP_011602.2, NP_015308.1, NP_010302.1, NP_013914.1, NP_116635.1

Subsystem: Glyoxylate and dicarboxylate metabolism